# Glyoxylate and dicarboxylate metabolism - Trypanosoma brucei gambiense
KEGG pathway tbg00630
Organism: Trypanosoma brucei gambiense (Eukaryotes > Protists > Euglenozoa > Kinetoplasts)
The steps and any description are KEGG's general ones. This genome's genes are matched to them by orthology.
Class: Metabolism > Carbohydrate metabolism

Glyoxylate cycle (module M00012, partly present)
(1) Acetyl-CoA + Oxaloacetate <=> Citrate. Citrate + CoA <=> Acetyl-CoA + H2O + Oxaloacetate (R00351, EC 2.3.3.1). Catalysed by citrate synthase: TbgDal_X16220.
(2) Citrate <=> cis-Aconitate. Citrate <=> cis-Aconitate + H2O (R01325, EC 4.2.1.3). Catalysed by aconitate hydratase: TbgDal_X17200.
(3) cis-Aconitate <=> Isocitrate. Isocitrate <=> cis-Aconitate + H2O (R01900, EC 4.2.1.3). Catalysed by aconitate hydratase: TbgDal_X17200.
(4) Isocitrate => Glyoxylate. Reaction R00479. No gene is listed for this step.
(5) Acetyl-CoA + Glyoxylate => (S)-Malate. Reaction R00472 or R00473 then R10612. No gene is listed for this step.
(6) (S)-Malate <=> Oxaloacetate. (S)-Malate + NAD+ <=> Oxaloacetate + NADH + H+ (R00342, EC 1.1.1.37). Catalysed by malate dehydrogenase: TbgDal_XI12570; malate dehydrogenase: TbgDal_X18820, TbgDal_X3180, TbgDal_X3190.

Further reactions
  Glycine => Ammonia. Glycine + Tetrahydrofolate + NAD+ <=> 5,10-Methylenetetrahydrofolate + Ammonia + CO2 + NADH + H+ (R01221, EC 1.4.1.27). Catalysed by glycine cleavage system P protein (glycine dehydrogenase): TbgDal_VII1900; dihydrolipoyl dehydrogenase: TbgDal_III4790, TbgDal_IV5230, TbgDal_VIII7640, TbgDal_XI18870; glycine cleavage system T protein (aminomethyltransferase): TbgDal_XI10860; glycine cleavage system H protein: TbgDal_IX5660.
  L-Glutamate => L-Glutamine. ATP + L-Glutamate + Ammonia <=> ADP + Orthophosphate + L-Glutamine (R00253, EC 6.3.1.2). Catalysed by glutamine synthetase: TbgDal_VII5700.
  D-Glycerate <=> 2-Hydroxy-3-oxopropanoate. D-Glycerate + NAD+ <=> 2-Hydroxy-3-oxopropanoate + NADH + H+ (R01745, EC 1.1.1.60). Catalysed by 2-hydroxy-3-oxopropionate reductase: TbgDal_VI1240.
  D-Glycerate <=> 2-Hydroxy-3-oxopropanoate. D-Glycerate + NADP+ <=> 2-Hydroxy-3-oxopropanoate + NADPH + H+ (R01747, EC 1.1.1.60). Catalysed by 2-hydroxy-3-oxopropionate reductase: TbgDal_VI1240.
  Acetate => Acetyl-CoA. ATP + Acetate + CoA <=> AMP + Diphosphate + Acetyl-CoA (R00235, EC 6.2.1.1). Catalysed by acetyl-CoA synthetase: TbgDal_VIII1970.

Compounds on the reference map, across all species
Oxygen; CO2; Ammonia; Pyruvate; Acetyl-CoA; L-Glutamate; 2-Oxoglutarate; Hydrogen peroxide; Acetate; Oxaloacetate; Glycine; Succinate; Glyoxylate; Formate; L-Glutamine; L-Serine; Succinyl-CoA; Propanoyl-CoA; Glycerone phosphate; Butanoyl-CoA; (S)-Malate; Citrate; Glycolate; Hydroxypyruvate; 3-Phospho-D-glycerate; Oxalate; D-Glycerate; Glycolaldehyde; Isocitrate; Oxalyl-CoA; Acetoacetyl-CoA; cis-Aconitate; meso-Tartaric acid; 2-Phospho-D-glycerate; (S)-Methylmalonyl-CoA; Formyl-CoA; Crotonoyl-CoA; Pentanoyl-CoA; (R,R)-Tartaric acid; Dihydroxyfumarate; 2-Phosphoglycolate; 4-Hydroxy-2-oxoglutarate; 2-Hydroxy-3-oxopropanoate; D-Ribulose 1,5-bisphosphate; (R)-Methylmalonyl-CoA; Ethylene glycol; Mesaconate; 3-Ethylmalate; 3-Oxalomalate; 3-Propylmalate; Formyl phosphate; 2-Hydroxy-3-oxoadipate; 2-Hydroxy-3-oxosuccinate; trans-2,3-Epoxysuccinate; (R)-3-Hydroxybutanoyl-CoA; L-threo-3-Methylaspartate; L-Malyl-CoA; L-erythro-3-Methylmalyl-CoA; 2-Methylfumaryl-CoA; N-Formylderivatives; (2S)-Ethylmalonyl-CoA; (2S)-Methylsuccinyl-CoA; (2R)-Ethylmalonyl-CoA; D-Ribulose 1-phosphate

Modules complete in this genome
  Glycine cleavage system (M00621)

Related pathways
  Glycolysis / Gluconeogenesis; Citrate cycle (TCA cycle); Pentose phosphate pathway; Ascorbate and aldarate metabolism; Fatty acid degradation; Purine metabolism; Alanine, aspartate and glutamate metabolism; Glycine, serine and threonine metabolism; Pyruvate metabolism; Vitamin B6 metabolism; Nitrogen metabolism
